One carbon pool by folate in Flavobacterium columnare (strain ATCC 49512 / CIP 103533 / TG 44/87)
Subsystem of Path2Models BMID000000141360, a genome-scale metabolic model of Flavobacterium columnare (strain ATCC 49512 / CIP 103533 / TG 44/87). It holds 27 reactions and 23 genes.
The model assigns no subsystems; reactions are grouped by the KEGG pathway of their KEGG reaction, so a group may be only a fragment of its pathway. Arrows are two-way because the pipeline did not curate directions.

- (6R)-5,10-methylenetetrahydrofolate + dUMP ⇌ dTMP + dihydrofolate(2-) in the intracellular. 5,10-Methylenetetrahydrofolate:dUMP C-methyltransferase (EC 2.1.1.45), encoded by FCOL_04080 or MetaCyc_GHZN_826_MONOMER.
- H(+) + NADH(2-) + dihydrofolate(2-) ⇌ (6S)-5,6,7,8-tetrahydrofolate + NAD(+) in the intracellular. 5,6,7,8-tetrahydrofolate:NAD+ oxidoreductase (EC 1.5.1.3), encoded by FCOL_04070.
- H(+) + NADH(2-) + folate ⇌ dihydrofolate(2-) + NAD(+) in the intracellular. dihydrofolate:NAD+ oxidoreductase (EC 1.5.1.3), encoded by FCOL_04070.
- H(+) + dihydrofolate(2-) + NADPH ⇌ NADP(+) + (6S)-5,6,7,8-tetrahydrofolate in the intracellular. 5,6,7,8-tetrahydrofolate:NADP+ oxidoreductase (EC 1.5.1.3), encoded by FCOL_04070 or MetaCyc_GHZN_824_MONOMER.
- H(+) + NADPH + folate ⇌ dihydrofolate(2-) + NADP(+) in the intracellular. dihydrofolate:NADP+ oxidoreductase (EC 1.5.1.3), encoded by FCOL_04070.
- H(+) + (6R)-5,10-methylenetetrahydrofolate + NADPH ⇌ 5-methyltetrahydrofolate(2-) + NADP(+) in the intracellular. 5-methyltetrahydrofolate:NADP+ oxidoreductase (EC 1.5.1.20, 1.7.99.5), encoded by FCOL_03955.
- L-methionine zwitterion + (6S)-5,6,7,8-tetrahydrofolate ⇌ homocysteine zwitterion + 5-methyltetrahydrofolate(2-) in the intracellular. 5-Methyltetrahydrofolate:L-homocysteine S-methyltransferase (EC 2.1.1.13, 2.1.1.14), encoded by FCOL_03960 or FCOL_03965 or MetaCyc_GHZN_808_MONOMER.
- H(+) + NADH(2-) + (6R)-5,10-methylenetetrahydrofolate ⇌ 5-methyltetrahydrofolate(2-) + NAD(+) in the intracellular. 5-methyltetrahydrofolate:NAD+ oxidoreductase (EC 1.5.1.20), encoded by FCOL_03955 or MetaCyc_GHZN_807_MONOMER.
- 2 H(+) + 2 reduced ferredoxin + (6R)-5,10-methylenetetrahydrofolate ⇌ 2 oxidized ferredoxin + 5-methyltetrahydrofolate(2-) in the intracellular. 5-methyltetrahydrofolate:ferredoxin oxidoreductase (EC 1.5.7.1), encoded by FCOL_03955 or MetaCyc_GHZN_807_MONOMER.
- H(+) + 5-methyltetrahydrofolate(2-) + dimethyl sulfide ⇌ trimethylsulfonium + (6S)-5,6,7,8-tetrahydrofolate in the intracellular. Trimethylsulfonium:tetrahydrofolate N-methyltransferase (EC 2.1.1.19), no gene assigned.
- H(+) + N(2)-formyl-N(1)-(5-phospho-D-ribosyl)glycinamide(2-) + (6S)-5,6,7,8-tetrahydrofolate ⇌ 10-formyltetrahydrofolate(2-) + N(1)-(5-phospho-D-ribosyl)glycinamide(1-) in the intracellular. 10-Formyltetrahydrofolate:5'-phosphoribosylglycinamide formyltransferase (EC 2.1.2.2), encoded by FCOL_13190 or FCOL_04150 or MetaCyc_GHZN_2665_MONOMER.
- 10-formyltetrahydrofolate(2-) + 5-amino-1-(5-phospho-D-ribosyl)imidazole-4-carboxamide(2-) ⇌ 5-formamido-1-(5-phospho-D-ribosyl)imidazole-4-carboxamide(2-) + (6S)-5,6,7,8-tetrahydrofolate in the intracellular. 10-Formyltetrahydrofolate:5'-phosphoribosyl-5-amino-4-imidazolecarboxamide formyltransferase (EC 2.1.2.3), encoded by FCOL_04150 or FCOL_13190 or MetaCyc_GHZN_840_MONOMER.
- (6R)-5,10-methylenetetrahydrofolate + H2O + glycine ⇌ L-serine + (6S)-5,6,7,8-tetrahydrofolate in the intracellular. 5,10-Methylenetetrahydrofolate:glycine hydroxymethyltransferase (EC 2.1.2.1), encoded by FCOL_05710 or FCOL_00780 or MetaCyc_GHZN_390_MONOMER or MetaCyc_GHZN_1154_MONOMER or MetaCyc_GHZN_1366_MONOMER.
- NH4(+) + dihydrolipoylprotein + (6R)-5,10-methylenetetrahydrofolate ⇌ (6S)-5,6,7,8-tetrahydrofolate + S(8)-aminomethyldihydrolipoylprotein in the intracellular. S-aminomethyldihydrolipoylprotein:(6S)-tetrahydrofolate aminomethyltransferase (ammonia-forming) (EC 2.1.2.10), encoded by FCOL_00780 or FCOL_05710.
- H2O + N(1)-(5-phospho-D-ribosyl)glycinamide(1-) + (6R)-5,10-methenyltetrahydrofolate ⇌ 2 H(+) + N(2)-formyl-N(1)-(5-phospho-D-ribosyl)glycinamide(2-) + (6S)-5,6,7,8-tetrahydrofolate in the intracellular. R04326 (EC 2.1.2.2), encoded by FCOL_13190.
- (6S)-5,6,7,8-tetrahydrofolate + N-formylmethionyl-tRNA(fMet) ⇌ 10-formyltetrahydrofolate(2-) + Met-tRNA(Met) in the intracellular. 10-Formyltetrahydrofolate:L-methionyl-tRNA N-formyltransferase (EC 2.1.2.9), encoded by FCOL_04850.
- H2O + (6R)-5,10-methenyltetrahydrofolate ⇌ H(+) + 10-formyltetrahydrofolate(2-) in the intracellular. 5,10-Methenyltetrahydrofolate 5-hydrolase (decyclizing) (EC 3.5.4.9, 6.3.4.3), encoded by FCOL_05995 or MetaCyc_GHZN_1211_MONOMER.
- ATP + formate + (6S)-5,6,7,8-tetrahydrofolate ⇌ 10-formyltetrahydrofolate(2-) + ADP + phosphate in the intracellular. Formate:tetrahydrofolate ligase (ADP-forming) (EC 3.5.4.9, 6.3.4.3), encoded by FCOL_04150 or FCOL_13190 or MetaCyc_GHZN_1211_MONOMER.
- H2O + 10-formyltetrahydrofolate(2-) ⇌ H(+) + formate + (6S)-5,6,7,8-tetrahydrofolate in the intracellular. 10-Formyltetrahydrofolate amidohydrolase (EC 3.5.1.10), no gene assigned.
- 2 H(+) + 2 NADH(2-) + folate ⇌ (6S)-5,6,7,8-tetrahydrofolate + 2 NAD(+) in the intracellular. 5,6,7,8-tetrahydrofolate:NAD+ oxidoreductase (EC 1.5.1.3), encoded by FCOL_04070.
- (6R)-5,10-methylenetetrahydrofolate + NAD(+) ⇌ NADH(2-) + (6R)-5,10-methenyltetrahydrofolate in the intracellular. 5,10-methylenetetrahydrofolate:NAD+ oxidoreductase (EC 1.5.1.15, 1.5.1.5), encoded by FCOL_05995 or MetaCyc_GHZN_1211_MONOMER.
- (6R)-5,10-methylenetetrahydrofolate + NADP(+) ⇌ (6R)-5,10-methenyltetrahydrofolate + NADPH in the intracellular. 5,10-methylenetetrahydrofolate:NADP+ oxidoreductase (EC 1.5.1.5), encoded by FCOL_05995 or MetaCyc_GHZN_1211_MONOMER.
- H(+) + ATP + 5-Formyltetrahydrofolate ⇌ H(+) + (6R)-5,10-methenyltetrahydrofolate + ADP + phosphate in the intracellular. 5-Formyltetrahydrofolate cyclo-ligase (ADP-forming) (EC 6.3.3.2), encoded by FCOL_09085.
- H2O + (6R)-5,10-methenyltetrahydrofolate ⇌ H(+) + 5-Formyltetrahydrofolate in the intracellular. S-Aminomethyldihydrolipoylprotein:(6S)-tetrahydrofolate aminomethyltransferase (ammonia-forming) (EC 2.1.2.10), encoded by FCOL_00780.
- 2 H(+) + 2 NADPH + folate ⇌ 2 NADP(+) + (6S)-5,6,7,8-tetrahydrofolate in the intracellular. 5,6,7,8-tetrahydrofolate:NADP+ oxidoreductase (EC 1.5.1.3), encoded by FCOL_04070.
- L-glutamate + 5-formimidoyltetrahydrofolate(2-) ⇌ N-formimidoyl-L-glutamate(1-) + (6S)-5,6,7,8-tetrahydrofolate in the intracellular. 5-Formiminotetrahydrofolate:L-glutamate N-formiminotransferase (EC 2.1.2.5, 4.3.1.4), encoded by FCOL_06730.
- D-alanine zwitterion + (6R)-5,10-methylenetetrahydrofolate + H2O ⇌ 2-methylserine zwitterion + (6S)-5,6,7,8-tetrahydrofolate in the intracellular. 5,10-Methylenetetrahydrofolate:D-alanine 2-hydroxymethyltransferase (EC 2.1.2.7), encoded by FCOL_00780 or FCOL_05710.

Genes: FCOL_13190, FCOL_04150, MetaCyc_GHZN_2665_MONOMER, MetaCyc_GHZN_840_MONOMER, FCOL_04080, MetaCyc_GHZN_826_MONOMER, FCOL_05710, FCOL_00780, MetaCyc_GHZN_390_MONOMER, MetaCyc_GHZN_1154_MONOMER, MetaCyc_GHZN_1366_MONOMER, FCOL_03960, FCOL_03965, MetaCyc_GHZN_808_MONOMER, FCOL_04070, MetaCyc_GHZN_824_MONOMER, FCOL_03955, MetaCyc_GHZN_807_MONOMER, FCOL_05995, MetaCyc_GHZN_1211_MONOMER, FCOL_09085, FCOL_04850, FCOL_06730